A KEGG organism pathway
Organism: Klebsiella pneumoniae subsp. pneumoniae MGH 78578 (serotype K52) (Prokaryotes > Bacteria > Enterobacteria > Klebsiella)
Projected from a reference pathway through KEGG orthologs, so not all of it need apply to this organism.

Reactions:
Digalactosylceramide => Galactosylceramide. Digalactosylceramide + H2O <=> Galactosylceramide + D-Galactose (R04019, EC 3.2.1.22). Catalysed by alpha-galactosidase: melA (KPN_04505); alpha-galactosidase: KPN_04203.
Sulfatide => Galactosylceramide. Sulfatide + H2O <=> Galactosylceramide + Sulfate (R04856, EC 3.1.6.1). Catalysed by arylsulfatase: KPN_00527.
Lactosylceramide => Glucosylceramide. Lactosylceramide + H2O <=> Glucosylceramide + D-Galactose (R03355, EC 3.2.1.23). Catalysed by beta-galactosidase: lacZ (KPN_01610), lacZ (KPN_pKPN3p05871).
alpha-D-Galactosyl-(1->4)-beta-D-galactosyl-(1->4)-beta-D-glucosyl-(1<->1)-ceramide => Lactosylceramide. alpha-D-Galactosyl-(1->4)-beta-D-galactosyl-(1->4)-beta-D-glucosyl-(1<->1)-ceramide + H2O <=> D-Galactose + Lactosylceramide (R03618, EC 3.2.1.22). Catalysed by alpha-galactosidase: melA; alpha-galactosidase: KPN_04203.

The pathway described above: Sphingolipid metabolism - Klebsiella pneumoniae subsp. pneumoniae MGH 78578 (serotype K52)
KEGG pathway kpn00600
Class: Metabolism > Lipid metabolism
